Fatty acid biosynthesis in Rahnella aquatilis HX2
Subsystem of Path2Models BMID000000141968, a genome-scale metabolic model of Rahnella aquatilis HX2. It holds 28 reactions and 24 genes.
The model assigns no subsystems; reactions are grouped by the KEGG pathway of their KEGG reaction, so a group may be only a fragment of its pathway. Arrows are two-way because the pipeline did not curate directions.

1. R07764, EC 4.2.1.134
   H2O + (2E)-Octadecenoyl-[acp] <-> 3-Hydroxyoctadecanoyl-[acp]  (intracellular)
   Genes: Q7S_04120
   KEGG R07764

2. R07763, EC 1.1.1.100
   H(+) + 3-Oxostearoyl-[acp] + NADPH <-> 3-Hydroxyoctadecanoyl-[acp] + NADP(+)  (intracellular)
   Genes: Q7S_04300 or Q7S_08090 or Q7S_10520 or Q7S_14910 or Q7S_20605 or Q7S_23601
   KEGG R07763

3. (3R)-3-Hydroxypalmitoyl-[acyl-carrier-protein]:NADP+ oxidoreductase, EC 1.1.1.100, 2.3.1.85, 2.3.1.86
   H(+) + 3-oxopalmitoyl-[acyl-carrier protein] + NADPH <-> (3R)-3-Hydroxypalmitoyl-[acyl-carrier protein] + NADP(+)  (intracellular)
   Genes: Q7S_04300 or Q7S_08090 or Q7S_10520 or Q7S_14910 or Q7S_20605 or Q7S_23601
   KEGG R04543

4. (3R)-3-Hydroxypalmitoyl-[acyl-carrier-protein] hydro-lyase, EC 2.3.1.85, 2.3.1.86, 4.2.1.59, 4.2.1.61
   H2O + trans-Hexadec-2-enoyl-[acp] <-> (3R)-3-Hydroxypalmitoyl-[acyl-carrier protein]  (intracellular)
   Genes: Q7S_04120 or Q7S_07480
   KEGG R04544

5. (3R)-3-Hydroxytetradecanoyl-[acyl-carrier-protein]:NADP+ oxidoreductase, EC 1.1.1.100, 2.3.1.85, 2.3.1.86
   H(+) + 3-Oxotetradecanoyl-[acp] + NADPH <-> (3R)-3-Hydroxytetradecanoyl-[acyl-carrier protein] + NADP(+)  (intracellular)
   Genes: Q7S_04300 or Q7S_08090 or Q7S_10520 or Q7S_14910 or Q7S_20605 or Q7S_23601
   KEGG R04566

6. (3R)-3-Hydroxypalmitoyl-[acyl-carrier-protein] hydro-lyase, EC 2.3.1.85, 2.3.1.86, 4.2.1.59, 4.2.1.61
   H2O + trans-Tetradec-2-enoyl-[acp] <-> (3R)-3-Hydroxytetradecanoyl-[acyl-carrier protein]  (intracellular)
   Genes: Q7S_04120 or Q7S_07480
   KEGG R04568

7. (3R)-3-Hydroxydodecanoyl-[acyl-carrier-protein]:NADP+ oxidoreductase, EC 1.1.1.100, 2.3.1.85, 2.3.1.86
   H(+) + 3-Oxododecanoyl-[acp] + NADPH <-> (R)-3-Hydroxydodecanoyl-[acp] + NADP(+)  (intracellular)
   Genes: Q7S_04300 or Q7S_08090 or Q7S_10520 or Q7S_14910 or Q7S_20605 or Q7S_23601
   KEGG R04964

8. (3R)-3-Hydroxybutanoyl-[acyl-carrier-protein] hydro-lyase, EC 2.3.1.85, 2.3.1.86, 4.2.1.58, 4.2.1.59, 4.2.1.60, 4.2.1.61
   H2O + trans-Dodec-2-enoyl-[acp] <-> (R)-3-Hydroxydodecanoyl-[acp]  (intracellular)
   Genes: Q7S_04120 or Q7S_07480
   KEGG R04965

9. (3R)-3-Hydroxydecanoyl-[acyl-carrier-protein]:NADP+ oxidoreductase, EC 1.1.1.100, 2.3.1.85, 2.3.1.86
   H(+) + 3-Oxodecanoyl-[acp] + NADPH <-> (3R)-3-Hydroxydecanoyl-[acyl-carrier protein] + NADP(+)  (intracellular)
   Genes: Q7S_04300 or Q7S_08090 or Q7S_10520 or Q7S_14910 or Q7S_20605 or Q7S_23601
   KEGG R04534

10. (3R)-3-Hydroxybutanoyl-[acyl-carrier-protein] hydro-lyase, EC 2.3.1.85, 2.3.1.86, 4.2.1.58, 4.2.1.59, 4.2.1.60, 4.2.1.61
   H2O + trans-Dec-2-enoyl-[acp] <-> (3R)-3-Hydroxydecanoyl-[acyl-carrier protein]  (intracellular)
   Genes: Q7S_04120 or Q7S_07480
   KEGG R04535

11. (3R)-3-Hydroxyoctanoyl-[acyl-carrier-protein]:NADP+ oxidoreductase, EC 1.1.1.100, 2.3.1.85, 2.3.1.86
   H(+) + 3-Oxooctanoyl-[acp] + NADPH <-> (3R)-3-Hydroxyoctanoyl-[acyl-carrier protein] + NADP(+)  (intracellular)
   Genes: Q7S_04300 or Q7S_08090 or Q7S_10520 or Q7S_14910 or Q7S_20605 or Q7S_23601
   KEGG R04536

12. (3R)-3-Hydroxybutanoyl-[acyl-carrier-protein] hydro-lyase, EC 2.3.1.85, 2.3.1.86, 4.2.1.58, 4.2.1.59, 4.2.1.61
   H2O + trans-Oct-2-enoyl-[acp] <-> (3R)-3-Hydroxyoctanoyl-[acyl-carrier protein]  (intracellular)
   Genes: Q7S_04120 or Q7S_07480
   KEGG R04537

13. (3R)-3-Hydroxyhexanoyl-[acyl-carrier-protein]:NADP+ oxidoreductase, EC 1.1.1.100, 2.3.1.85, 2.3.1.86
   H(+) + 3-Oxohexanoyl-[acp] + NADPH <-> (R)-3-Hydroxyhexanoyl-[acp] + NADP(+)  (intracellular)
   Genes: Q7S_04300 or Q7S_08090 or Q7S_10520 or Q7S_14910 or Q7S_20605 or Q7S_23601
   KEGG R04953

14. (3R)-3-Hydroxybutanoyl-[acyl-carrier-protein] hydro-lyase, EC 2.3.1.85, 2.3.1.86, 4.2.1.58, 4.2.1.59
   H2O + trans-Hex-2-enoyl-[acp] <-> (R)-3-Hydroxyhexanoyl-[acp]  (intracellular)
   Genes: Q7S_04120 or Q7S_07480
   KEGG R04954

15. (3R)-3-Hydroxybutanoyl-[acyl-carrier protein]:NADP+ oxidoreductase, EC 1.1.1.100, 2.3.1.85, 2.3.1.86
   H(+) + acetoacetyl-[acyl-carrier protein] + NADPH <-> NADP(+) + (3R)-3-Hydroxybutanoyl-[acyl-carrier protein]  (intracellular)
   Genes: Q7S_04300 or Q7S_08090 or Q7S_10520 or Q7S_14910 or Q7S_20605 or Q7S_23601
   KEGG R04533

16. (3R)-3-Hydroxybutanoyl-[acyl-carrier-protein] hydro-lyase, EC 4.2.1.58, 4.2.1.59
   H2O + But-2-enoyl-[acyl-carrier protein] <-> (3R)-3-Hydroxybutanoyl-[acyl-carrier protein]  (intracellular)
   Genes: Q7S_04120 or Q7S_07480
   KEGG R04428

17. acetyl-CoA:[acyl-carrier-protein] S-acetyltransferase, EC 2.3.1.179, 2.3.1.180, 2.3.1.38, 2.3.1.41, 2.3.1.85, 2.3.1.86
   CoA + acetyl-[acyl-carrier protein] <-> acetyl-CoA(4-) + holo-[acyl-carrier protein]  (intracellular)
   Genes: Q7S_14920 or Q7S_23976 or Q7S_23991
   KEGG R01624

18. R07762, EC 2.3.1.179, 2.3.1.199, 2.3.1.41
   CO(2) + 3-Oxostearoyl-[acp] + holo-[acyl-carrier protein] <-> carboxyacetyl-[acyl-carrier protein] + palmitoyl-[acyl-carrier protein]  (intracellular)
   Genes: Q7S_04305 or Q7S_14900 or Q7S_22175 or Q7S_04290 or Q7S_05825
   KEGG R07762

19. Acyl-[acyl-carrier-protein]:malonyl-[acyl-carrier-protein] C-acyltransferase (decarboxylating), EC 2.3.1.179, 2.3.1.180, 2.3.1.41, 2.3.1.85, 2.3.1.86
   acetyl-[acyl-carrier protein] + carboxyacetyl-[acyl-carrier protein] <-> acetoacetyl-[acyl-carrier protein] + CO(2) + holo-[acyl-carrier protein]  (intracellular)
   Genes: Q7S_14920 or Q7S_23976 or Q7S_23991 or Q7S_04290 or Q7S_05825 or Q7S_04305 or Q7S_14900 or Q7S_22175
   KEGG R04355

20. Tetradecanoyl-[acyl-carrier protein]:malonyl-[acyl-carrier-protein] C-acyltransferase (decarboxylating), EC 2.3.1.179, 2.3.1.180, 2.3.1.41, 2.3.1.85, 2.3.1.86
   CO(2) + 3-oxopalmitoyl-[acyl-carrier protein] + holo-[acyl-carrier protein] <-> carboxyacetyl-[acyl-carrier protein] + myristoyl-[acyl-carrier protein]  (intracellular)
   Genes: Q7S_04305 or Q7S_14900 or Q7S_22175 or Q7S_04290 or Q7S_05825
   KEGG R04968

21. dodecanoyl-[acyl-carrier-protein]:malonyl-[acyl-carrier-protein] C-acyltransferase (decarboxylating), EC 2.3.1.179, 2.3.1.180, 2.3.1.41, 2.3.1.85, 2.3.1.86
   CO(2) + 3-Oxotetradecanoyl-[acp] + holo-[acyl-carrier protein] <-> carboxyacetyl-[acyl-carrier protein] + a dodecanoyl-[acp]  (intracellular)
   Genes: Q7S_04305 or Q7S_14900 or Q7S_22175 or Q7S_04290 or Q7S_05825
   KEGG R04726

22. Decanoyl-[acyl-carrier protein]:malonyl-[acyl-carrier-protein] C-acyltransferase (decarboxylating), EC 2.3.1.179, 2.3.1.180, 2.3.1.41, 2.3.1.85, 2.3.1.86
   CO(2) + 3-Oxododecanoyl-[acp] + holo-[acyl-carrier protein] <-> decanoyl-[acyl-carrier protein] + carboxyacetyl-[acyl-carrier protein]  (intracellular)
   Genes: Q7S_04305 or Q7S_14900 or Q7S_22175 or Q7S_04290 or Q7S_05825
   KEGG R04963

23. Octanoyl-[acyl-carrier protein]:malonyl-[acyl-carrier-protein] C-acyltransferase (decarboxylating), EC 2.3.1.179, 2.3.1.180, 2.3.1.41, 2.3.1.85, 2.3.1.86
   CO(2) + 3-Oxodecanoyl-[acp] + holo-[acyl-carrier protein] <-> carboxyacetyl-[acyl-carrier protein] + octanoyl-[acyl-carrier protein]  (intracellular)
   Genes: Q7S_04305 or Q7S_14900 or Q7S_22175 or Q7S_04290 or Q7S_05825
   KEGG R04960

24. hexanoyl-[acyl-carrier protein]:malonyl-[acyl-carrier-protein] C-acyltransferase (decarboxylating), EC 2.3.1.179, 2.3.1.180, 2.3.1.41, 2.3.1.85, 2.3.1.86
   CO(2) + 3-Oxooctanoyl-[acp] + holo-[acyl-carrier protein] <-> carboxyacetyl-[acyl-carrier protein] + Hexanoyl-[acp]  (intracellular)
   Genes: Q7S_04305 or Q7S_14900 or Q7S_22175 or Q7S_04290 or Q7S_05825
   KEGG R04957

25. butyryl-[acyl-carrier protein]:malonyl-[acyl-carrier-protein] C-acyltransferase (decarboxylating), EC 2.3.1.179, 2.3.1.180, 2.3.1.41, 2.3.1.85, 2.3.1.86
   CO(2) + 3-Oxohexanoyl-[acp] + holo-[acyl-carrier protein] <-> carboxyacetyl-[acyl-carrier protein] + Butyryl-[acp]  (intracellular)
   Genes: Q7S_04305 or Q7S_14900 or Q7S_22175 or Q7S_04290 or Q7S_05825
   KEGG R04952

26. Malonyl-CoA:[acyl-carrier-protein] S-malonyltransferase, EC 2.3.1.0, 2.3.1.39, 2.3.1.85, 2.3.1.86
   CoA + carboxyacetyl-[acyl-carrier protein] <-> malonyl-CoA(5-) + holo-[acyl-carrier protein]  (intracellular)
   Genes: Q7S_14915 or Q7S_01180
   KEGG R01626

27. Acetyl-CoA:carbon-dioxide ligase (ADP-forming), EC 6.4.1.2
   H(+) + malonyl-CoA(5-) + ADP + phosphate <-> acetyl-CoA(4-) + ATP + bicarbonate  (intracellular)
   Genes: Q7S_04145 or Q7S_05900 or Q7S_20425 or Q7S_20430
   KEGG R00742

28. Palmitate:CoA ligase (AMP-forming), EC 6.2.1.12, 6.2.1.3
   diphosphate(3-) + AMP + palmitoyl-CoA <-> palmitate + CoA + ATP  (intracellular)
   Genes: Q7S_10180 or Q7S_19065
   KEGG R01280

Genes: Q7S_04120, Q7S_04305, Q7S_14900, Q7S_22175, Q7S_04290, Q7S_05825, Q7S_04300, Q7S_08090, Q7S_10520, Q7S_14910, Q7S_20605, Q7S_23601, Q7S_14920, Q7S_23976, Q7S_23991, Q7S_07480, Q7S_14915, Q7S_01180, Q7S_10180, Q7S_19065, Q7S_04145, Q7S_05900, Q7S_20425, Q7S_20430